Vitamin B6 metabolism in Helicobacter pylori CPY6261
Subsystem of AGORA2 Helicobacter pylori CPY6261, a genome-scale metabolic model of Helicobacter pylori CPY6261, version 2.01. It holds 12 reactions and 13 genes.
Reactions are grouped by the subsystem they have in other AGORA2 strains.

reaction | equation | compartment | EC | gene rule | PMID
E4PD: Erythrose 4-phosphate dehydrogenase | D-Erythrose 4-phosphate + H2O + NAD+ ⇌ 4-Phospho-D-erythronate + 2 H+ + NADH | cytoplasm | 1.2.1.72 | 992019.3.1578.peg or 992019.3.299.peg | -
PERD: Erythronate 4-phosphate (4per) dehydrogenase | 4-Phospho-D-erythronate + NAD+ ⇌ H+ + NADH + 2-Oxo-3-hydroxy-4-phosphobutanoate | cytoplasm | 1.1.1.290 | 992019.3.1003_4.peg or 992019.3.391_4.peg | -
OHPBAT: O-Phospho-4-hydroxy-L-threonine:2-oxoglutarate aminotransferase | L-glutamate + 2-Oxo-3-hydroxy-4-phosphobutanoate ⇌ 2-Oxoglutarate + O-Phospho-4-hydroxy-L-threonine | cytoplasm | 2.6.1.52 | 992019.3.926.peg | -
4HTHRS: 4-Hydroxy-L-threonine synthase | H2O + O-Phospho-4-hydroxy-L-threonine → 4-Hydroxy-L-threonine + phosphate | cytoplasm | 4.2.3.1 | WP_001117333.1 or DV55_RS04110 | -
PHTHRDH: NAD-dependent threonine 4-phosphate dehydrogenase | NAD+ + O-Phospho-4-hydroxy-L-threonine ⇌ 2-Amino-3-oxo-4-phosphonooxybutyrate + H+ + NADH | cytoplasm | 1.1.1.262 | 992019.3.229_6.peg | -
AMOPBHL: 4-hydroxythreonine-4-phosphate dehydrogenase | 2-Amino-3-oxo-4-phosphonooxybutyrate + H+ → 3-Amino-2-oxopropyl phosphate + CO2 | cytoplasm | 1.1.1.262 | WP_001085580.1 or DV55_RS03400 | -
PDX5PSYN: pyridoxine 5-phosphate synthase | 3-Amino-2-oxopropyl phosphate + 1-deoxy-D-xylulose 5-phosphate → 2 H2O + H+ + Pyridoxine 5-phosphate + phosphate | cytoplasm | 2.6.99.2 | 992019.3.228.peg | -
POTOR: 4-(phosphonooxy)threonine:NAD oxidoreductase | NAD+ + O-Phospho-4-hydroxy-L-threonine ⇌ 3-Amino-2-oxopropyl phosphate + CO2 + NADH | cytoplasm | - | DV55_RS03400 or WP_001085580.1 | -
PLPS: Pyridoxine biosynthesis glutamine amidotransferase | Glyceraldehyde 3-phosphate + L-glutamine + D-ribulose 5-phosphate(2-) → L-glutamate + 3 H2O + H+ + phosphate + Pyridoxal 5-phosphate | cytoplasm | 2.4.2.- | - | -
PYDAMK: Pyridoxamine Kinase | ATP + Pyridoxamine → ADP + H+ + Pyridoxamine 5-phosphate | cytoplasm | 2.7.1.35 | WP_000261742.1 or DV55_RS05595 | -
PYDXK: Pyridoxal Kinase | ATP + Pyridoxal → ADP + H+ + Pyridoxal 5-phosphate | cytoplasm | 2.7.1.35 | DV55_RS05595 or WP_000261742.1 | -
PYDXNK: Pyridoxine Kinase | ATP + Pyridoxine → ADP + H+ + Pyridoxine 5-phosphate | cytoplasm | 2.7.1.35 | DV55_RS05595 or WP_000261742.1 | -